Reactions with no subsystem in Neisseria mucosa C102
Subsystem of EMBL GEMs Neisseria mucosa C102, a genome-scale metabolic model of Neisseria mucosa C102. It holds 5 reactions and 5 genes.

1. Cystathionine b synthase (CYSTS_2)
   L-Homocysteine + L-Serine -> H2O + L Cystathionine  (cytosol)

2. Cystathionine g lyase (CYSTGL_1)
   H2O + L Cystathionine -> 2-Oxobutanoate + L-Cysteine + Ammonium  (cytosol)
   Genes: WP_003746489.1

3. Biomass reaction (Growth)
   0.000215957 10-Formyltetrahydrofolate + 0.497466 L-Alanine + 0.000215957 S-Adenosyl-L-methionine + 0.286451 L-Arginine + 0.233442 L-Asparagine + 0.233442 L-Aspartate + 52.4155 ATP + 0.00504062 Calcium + 0.00504062 Chloride + 0.000557809 CoA + 9.68419e-05 Co2+ + 0.129292 CTP + 0.000686609 Cu2+ + 0.0886878 L-Cysteine + 0.0253397 DATP + 0.0261638 DCTP + 0.0261638 DGTP + 0.0253397 DTTP + 0.000215957 FAD + 0.00650293 Fe2+ + 0.00756142 Fe3+ + 0.254849 L-Glutamine + 0.254849 L-Glutamate + 0.59329 Glycine + 0.208303 GTP + 47.0666 H2O + 0.0917461 L-Histidine + 0.281354 L-Isoleucine + 0.189029 Potassium + 0.436303 L-Leucine + 0.332324 L-Lysine + 0.148832 L-Methionine + 0.00840103 Magnesium + 0.000215957 5,10-Methylenetetrahydrofolate + 0.000669178 Mn2+ + 9.68419e-05 Menaquinol 8 + 0.00177318 NAD+ + 0.000432883 NADP+ + 0.179414 L-Phenylalanine + 0.214074 L-Proline + 0.000215957 Pyridoxal 5'-phosphate + 0.000215957 Riboflavin + 0.208977 L-Serine + 0.004201 Sulfate + 0.000215957 5,6,7,8-Tetrahydrofolate + 0.000215957 Thiamine diphosphate + 0.245675 L-Threonine + 0.0550478 L-Tryptophan + 0.133541 L-Tyrosine + 0.0968419 Undecaprenyl-diphospho-N-acetylmuramoyl-(N-acetylglucosamine)-L-ala-D-glu-meso-2,6-diaminopimeloyl-D-ala-D-ala + 0.139553 UTP + 0.409798 L-Valine + 0.000330231 Zinc -> 52.2462 ADP + 52.2462 H+ + 52.242 Phosphate + 0.749462 Diphosphate  (cytosol)

4. Glutaredoxin reductase (GRXR), EC 1.8.4.2
   Glutaredoxin (oxidized) + 2 Reduced glutathione -> Glutaredoxin (reduced) + Oxidized glutathione  (cytosol)
   Genes: WP_003681608.1 or WP_003682275.1 or WP_003747527.1

5. Succinyldiaminopimelate transaminase (SDPTAi), EC 2.6.1.17
   L-Glutamate + N-Succinyl-2-L-amino-6-oxoheptanedioate -> 2-Oxoglutarate + N-Succinyl-LL-2,6-diaminoheptanedioate  (cytosol)
   Genes: WP_003746591.1